Organism: Bos taurus
Category: Metabolite Pathway / Metabolic
Propagated by homology from SMP0017625

Description
A triglyceride (TG, triacylglycerol, TAG, or triacylglyceride) is an ester derived from glycerol and three fatty acids. Triglycerides are the main constituents of body fat in humans and other animals, as well as vegetable fat. They are also present in the blood to enable the bidirectional transference of adipose fat and blood glucose from the liver, and are a major component of human skin oils. (Wikipedia) De novo biosynthesis of triglycerides is also known as the phosphatidic acid pathway, and it is mainly associated with the liver and adipose tissue. All membrane-localized enzymes are coloured dark green in the image. First, dihydroxyacetone phosphate (or glycerone phosphate) from glycolysis is used by the cytosolic enzyme glycerol-3-phosphate dehydrogenase [NAD(+)] to synthesize sn-glycerol 3-phosphate. Second, the mitochondrial outer membrane enzyme glycerol-3-phosphate acyltransferase esterifies an acyl-group to the sn-1 position of sn-glycerol 3-phosphate to form 1-acyl-sn-glycerol 3-phosphate (lysophosphatidic acid or LPA). The next three steps are localized to the endoplasmic reticulum membrane. The enzyme 1-acyl-sn-glycerol-3-phosphate acyltransferase converts LPA into phosphatidic acid (1,2-diacyl-sn-glycerol 3-phosphate) by esterifying an acyl-group to the sn-2 position of the glycerol backbone. Next, magnesium-dependent phosphatidate phosphatase catalyzes the conversion of phosphatidic acid into diacylglycerol. Last, the enzyme diacylglycerol O-acyltransferase synthesizes triacylglycerol from diacylglycerol and a fatty acyl-CoA.

Proteins
Glycerol-3-phosphate dehydrogenase [NAD(+)], cytoplasmic (GPD1, Q5EA88)

Metabolites
Coenzyme A; DG(16:0/14:0/0:0); Dihydroxyacetone phosphate; Docosadienoyl-CoA; Glycerol 3-phosphate; Hydrogen Ion; LysoPA(16:0/0:0); NAD; NADH; PA(16:0/14:0); Phosphate; Tetradecanoyl-CoA ; TG(16:0/14:0/22:2(13Z,16Z)); Water

Reactions among these elements
1. Dihydroxyacetone phosphate + NADH => Glycerol 3-phosphate + NAD; catalyst: Glycerol-3-phosphate dehydrogenase [NAD(+)], cytoplasmic (GPD1)
2. LysoPA(16:0/0:0) + Tetradecanoyl-CoA  => Coenzyme A + PA(16:0/14:0); catalyst: 1-Acyl-sn-glycerol-3-phosphate acyltransferase
3. PA(16:0/14:0) + Water => DG(16:0/14:0/0:0) + Phosphate; catalyst: Phosphatidate phosphatase
4. DG(16:0/14:0/0:0) + Docosadienoyl-CoA => TG(16:0/14:0/22:2(13Z,16Z)) + Coenzyme A; catalyst: Diacylglycerol O-acyltransferase

References
PMID 16305752, PMID 16276094, PMID 11860120, PMID 19393038, PMID 11827942, PMID 12077321

Pathway: De Novo Triacylglycerol Biosynthesis TG(16:0/14:0/22:2(13Z,16Z)) (SMP0151802)